AGORA2 Escherichia coli MS 196 1: Galactose metabolism
Organism: Escherichia coli MS 196 1
13 reactions and 20 genes.

1. 2-dehydro-3-deoxy-6-phosphogalactonate aldolase, EC 4.1.2.21
   2-Dehydro-3-deoxy-D-galactonate 6-phosphate ⇌ Glyceraldehyde 3-phosphate + Pyruvate  (cytosol)
   Genes: HMPREF9551_RS05435 or HMPREF9551_RS18995
   MetaNetX MNXR55208

2. Tagatose-bisphosphate aldolase, EC 4.1.2.40
   D-Tagatose 1,6-biphosphate ⇌ Dihydroxyacetone phosphate + Glyceraldehyde 3-phosphate  (cytosol)
   Genes: HMPREF9551_RS11460
   MetaNetX MNXR51075

3. galactose-6-phosphate isomerase, EC 5.3.1.26
   6-Phospho-D-galactose ⇌ D-Tagatose 6-phosphate  (cytosol)
   Genes: HMPREF9551_RS05245 or WP_000151748.1
   MetaNetX MNXR55526

4. Galactitol-1-phosphate dehydrogenase, EC 1.1.1.251
   Galactitol 1-phosphate + Nicotinamide adenine dinucleotide ⇌ proton + Nicotinamide adenine dinucleotide - reduced + D-Tagatose 6-phosphate  (cytosol)
   Genes: (HMPREF9551_RS10770 or WP_000844244.1) or (WP_000844244.1 or HMPREF9551_RS10770)
   MetaNetX MNXR2713

5. galactonate dehydratase, EC 4.2.1.6
   D-Galactonate → 2-Dehydro-3-deoxy-D-galactonate + Water  (cytosol)
   Genes: HMPREF9551_RS05440 or HMPREF9551_RS05440
   MetaNetX MNXR2500

6. galactitol-1-phosphate:NAD+ oxidoreductase
   Galactitol 1-phosphate + Nicotinamide adenine dinucleotide ⇌ L-Tagatose 6-phosphate + Nicotinamide adenine dinucleotide - reduced  (cytosol)
   Genes: HMPREF9551_RS10770 or WP_000844244.1

7. 3-Ketolactose galactohydrolase
   3-Ketolactose + Water ⇌ 3-Keto-beta-D-galactose + beta D-glucose  (cytosol)
   Genes: HMPREF9551_RS19365

8. b-galactosidase, EC 3.2.1.23
   Water + Lactose → D-Galactose + D-glucose  (cytosol)
   Genes: HMPREF9551_RS19365 or HMPREF9551_RS19365
   MetaNetX MNXR93705

9. Galactokinase, EC 2.7.1.6
   ATP + D-Galactose → ADP + D-galactopyranose 1-phosphate + proton  (cytosol)
   Genes: WP_000053415.1 or HMPREF9551_RS03080
   MetaNetX MNXR32659

10. Galactose-1-Phosphate Uridylyltransferase, EC 2.7.7.10, 2.7.7.64
   D-galactopyranose 1-phosphate + proton + UTP ⇌ Diphosphate + UDP-D-galactose(2-)  (cytosol)
   Genes: HMPREF9551_RS03075 or WP_000191497.1
   Rhea 14212; KEGG R00502; MetaNetX MNXR100014

11. UDPglucose 4-Epimerase, EC 5.1.3.2
   UDPglucose ⇌ UDP-D-galactose(2-)  (cytosol)
   Genes: WP_001265438.1 or HMPREF9551_RS10975 or HMPREF9551_RS03070
   KEGG R00291; MetaNetX MNXR105057

12. UDPglucose-Hexose-1-Phosphate Uridylyltransferase, EC 2.7.7.12
   D-galactopyranose 1-phosphate + UDPglucose ⇌ D-Glucose 1-phosphate + UDP-D-galactose(2-)  (cytosol)
   KEGG R00955; MetaNetX MNXR105090

13. UTP-Glucose-1-Phosphate Uridylyltransferase, EC 2.7.7.9
   D-Glucose 1-phosphate + proton + UTP ⇌ Diphosphate + UDPglucose  (cytosol)
   Genes: WP_000183074.1 or HMPREF9551_RS06705 or HMPREF9551_RS10980 or WP_000718995.1
   MetaNetX MNXR69105

Genes: HMPREF9551_RS05435, HMPREF9551_RS18995, HMPREF9551_RS05245, WP_000151748.1, HMPREF9551_RS05440, WP_000053415.1, HMPREF9551_RS03080, HMPREF9551_RS03075, WP_000191497.1, WP_000183074.1, HMPREF9551_RS06705, HMPREF9551_RS10980, WP_000718995.1, HMPREF9551_RS10770, WP_000844244.1, HMPREF9551_RS19365, HMPREF9551_RS11460, WP_001265438.1, HMPREF9551_RS10975, HMPREF9551_RS03070